Pathway: Non-homologous end-joining - Pseudomonas syringae CC1557
KEGG pathway psyr03450
Organism: Pseudomonas syringae CC1557 (Prokaryotes > Bacteria > other Gammaproteobacteria > Pseudomonas)
Genes are placed on KEGG's reference pathway by orthology. The organism may not use every step.
Class: Genetic Information Processing > Replication and repair

Genes:
N018_16285: DNA repair protein [K10979]
ligD (N018_16280): ATP-dependent DNA ligase [K01971; EC 6.5.1.1]
